One subsystem of L_lactis_NZ9000 (DriesClose/Validation-PaRMMoSaHN), a genome-scale metabolic model of an organism or community that the file does not name: 24 reactions and 1 gene.

1. 2,5-dioxopentanoate:NADP+ 5-oxidoreductase, EC 1.2.1.3, 1.1.1.70
   H2O + NADP + 2,5-Dioxopentanoate <=> 2 H+ + 2-Oxoglutarate + NADPH  (cytosol)
   Genes: KDHFCO_12640

2. Acetaldehyde:NAD+ oxidoreductase, EC 1.2.1.3, 1.1.1.70
   H2O + NAD + Acetaldehyde => 2 H+ + NADH + Acetate  (cytosol)
   Genes: KDHFCO_12640

3. 3-aminopropanal:NAD+ oxidoreductase, EC 1.2.1.3, 1.1.1.70
   2 H+ + NADH + beta-Alanine <=> H2O + NAD + 3-Aminopropanal  (cytosol)
   Genes: KDHFCO_12640

4. D-Glyceraldehyde:NAD+ oxidoreductase, EC 1.2.1.3, 1.1.1.70
   H2O + NAD + D-Glyceraldehyde => 2 H+ + NADH + Glycerate  (cytosol)
   Genes: KDHFCO_12640

5. 4-Aminobutyraldehyde:NAD+ oxidoreductase, EC 1.2.1.3, 1.1.1.70
   H2O + NADP + 4-Aminobutanal => 2 H+ + NADPH + GABA  (cytosol)
   Genes: KDHFCO_12640

6. 4-aminobutanal:NAD+ 1-oxidoreductase, EC 1.2.1.3, 1.1.1.70
   H2O + NAD + 4-Aminobutanal => 2 H+ + NADH + GABA  (cytosol)
   Genes: KDHFCO_12640

7. Indole-3-acetaldehyde:NAD+ oxidoreductase, EC 1.2.1.3, 1.1.1.70
   H2O + NAD + Indoleacetaldehyde <=> 2 H+ + NADH + Indoleacetate  (cytosol)
   Genes: KDHFCO_12640

8. 2-Propyn-1-al:NAD+ oxidoreductase, EC 1.2.1.3, 1.1.1.70
   H2O + NAD + 2-Propyn-1-al <=> 2 H+ + NADH + Propynoate  (cytosol)
   Genes: KDHFCO_12640

9. D-Glucuronolactone:NAD+ oxidoreductase, EC 1.2.1.3, 1.1.1.70
   2 H2O + NAD + Glucurone => 3 H+ + NADH + D-Glucarate  (cytosol)
   Genes: KDHFCO_12640

10. 4-Trimethylammoniobutanal:NAD+ 1-oxidoreductase, EC 1.2.1.3, 1.1.1.70
   H2O + NAD + 4-Trimethylammoniobutanal <=> 2 H+ + NADH + gamma-butyrobetaine  (cytosol)
   Genes: KDHFCO_12640

11. 3,4-Dihydroxyphenylacetaldehyde:NAD+ oxidoreductase, EC 1.2.1.3, 1.1.1.70
   H2O + NAD + Protocatechuatealdehyde <=> 2 H+ + NADH + Homoprotocatechuate  (cytosol)
   Genes: KDHFCO_12640

12. (S)-Methylmalonate semialdehyde:NAD+ oxidoreductase, EC 1.2.1.3, 1.1.1.70
   H2O + NAD + 3-Oxo-2-methylpropanoate <=> 2 H+ + NADH + Methylmalonate  (cytosol)
   Genes: KDHFCO_12640

13. Imidazole acetaldehyde:NAD+ oxidoreductase, EC 1.2.1.3, 1.1.1.70
   H2O + NAD + Imidazole acetaldehyde <=> 2 H+ + NADH + 4-Imidazoleacetate  (cytosol)
   Genes: KDHFCO_12640

14. 3alpha,7alpha-Dihydroxy-5beta-cholestan-26-al:NAD+ oxidoreductase, EC 1.2.1.3, 1.1.1.70
   H2O + NAD + 3alpha,7alpha-Dihydroxy-5beta-cholestan-26-al <=> 2 H+ + NADH + 3alpha,7alpha-Dihydroxy-5beta-cholestanate  (cytosol)
   Genes: KDHFCO_12640

15. 3,4-Dihydroxymandelaldehyde:NAD+ oxidoreductase, EC 1.2.1.3, 1.1.1.70
   H2O + NAD + 3,4-Dihydroxymandelaldehyde <=> 2 H+ + NADH + Dihydroxymandelic acid  (cytosol)
   Genes: KDHFCO_12640

16. 3-Methoxy-4-hydroxyphenylglycolaldehyde:NAD+ oxidoreductase, EC 1.2.1.3, 1.1.1.70
   H2O + NAD + 3-Methoxy-4-hydroxyphenylglycolaldehyde <=> 2 H+ + NADH + Vanillylmandelic acid  (cytosol)
   Genes: KDHFCO_12640

17. 5-Hydroxyindoleacetaldehyde:NAD+ oxidoreductase, EC 1.2.1.3, 1.1.1.70
   H2O + NAD + 5-Hydroxyindoleacetaldehyde <=> 2 H+ + NADH + 5-Hydroxyindoleacetate  (cytosol)
   Genes: KDHFCO_12640

18. N4-Acetylaminobutanal:NAD+ oxidoreductase, EC 1.2.1.3, 1.1.1.70
   H2O + NAD + N4-Acetylaminobutanal <=> 2 H+ + NADH + 4-Acetamidobutanoate  (cytosol)
   Genes: KDHFCO_12640

19. Chloroacetaldehyde:NAD+ oxidoreductase, EC 1.2.1.3, 1.1.1.70
   H2O + NAD + 2-Chloroethanal <=> 2 H+ + NADH + Chloroacetic acid  (cytosol)
   Genes: KDHFCO_12640

20. Aldehyde:NAD+ oxidoreductase, EC 1.2.1.3, 1.1.1.70
   H2O + NAD + Perillaldehyde <=> 2 H+ + NADH + Perillic acid  (cytosol)
   Genes: KDHFCO_12640

21. 1-octanal dehydrogenase (NAD+), EC 1.2.1.3, 1.1.1.70
   H2O + NAD + octanal <=> 2 H+ + NADH + octanoate  (cytosol)
   Genes: KDHFCO_12640

22. fatty aldehyde dehydrogenase, EC 1.2.1.3, 1.1.1.70
   H2O + NAD + 1-Octanal <=> 2 H+ + NADH + octanoate  (cytosol)
   Genes: KDHFCO_12640

23. 3-Butyn-1-al:NAD+ oxidoreductase, EC 1.2.1.3, 1.1.1.70
   H2O + NAD + 3-Butyn-1-al <=> 2 H+ + NADH + 3-Butynoate  (cytosol)
   Genes: KDHFCO_12640

24. ALDEHYDE DEHYDROGENASE, EC 1.2.1.3, 1.1.1.70
   H2O + NAD + 2-Oxopropanal => 2 H+ + Pyruvate + NADH  (cytosol)
   Genes: KDHFCO_12640

Subsystem: hypotaurine degradation